One subsystem of Lactobacillus agilis strain UMNLA2 (Tjmoutinho/Lactobacillus), a genome-scale metabolic model of Ligilactobacillus agilis: 3 reactions and 3 genes.
The model file names no subsystems; reactions are grouped by the subsystem or pathway that their identifiers have in BiGG, VMH, KEGG or MetaCyc, so a group may be only a fragment of its pathway.

reaction | equation | compartment | EC | gene rule | PMID
4-hydroxy-5-phenyltetrahydro-1,3-oxazin-2-one:NAD+ oxidoreductase | NAD + 4-Hydroxy-5-phenyltetrahydro-1,3-oxazin-2-one <=> NADH + H+ + 5-Phenyl-1,3-oxazinane-2,4-dione | cytosol | 1.1.1.1 | 1601_._11_._peg_._1253 or 1601_._11_._peg_._14 or 1601_._11_._peg_._531 | -
alcophosphamide:NAD+ oxidoreductase | NADH + H+ + Aldophosphamide <=> NAD + Alcophosphamide | cytosol | 1.1.1.1 | 1601_._11_._peg_._1253 or 1601_._11_._peg_._14 or 1601_._11_._peg_._531 | -
2-phenyl-1,3-propanediol monocarbamate:NAD+ oxidoreductase | NAD + 2-Phenyl-1,3-propanediol monocarbamate <=> NADH + H+ + 3-Carbamoyl-2-phenylpropionaldehyde | cytosol | 1.1.1.1 | 1601_._11_._peg_._1253 or 1601_._11_._peg_._14 or 1601_._11_._peg_._531 | -

Subsystem: Drug metabolism - cytochrome P450